AGORA2 Acinetobacter pittii ANC 3678: Pentose phosphate pathway
Organism: Acinetobacter pittii ANC 3678
21 reactions and 22 genes.

reaction | equation | compartment | EC | gene rule | PMID
DRBK: Deoxyribokinase | ATP + 2-deoxy-D-ribose -> 2-deoxy-D-ribose 5-phosphate(2-) + ADP + H+ | cytosol | 2.7.1.15 | F930_RS15025 | -
r0570: 2-Deoxy-D-Ribose 1-Phosphate 1, 5-Phosphomutase Ec:5.4.2.7 | 2-Deoxy-D-ribose 1-phosphate <-> 2-deoxy-D-ribose 5-phosphate(2-) | cytosol | 5.4.2.7 | F930_RS12270 | -
FBA3: Sedoheptulose 1,7-bisphosphate D-glyceraldehyde-3-phosphate-lyase | Sedoheptulose 1,7-bisphosphate <-> Dihydroxyacetone phosphate + D-Erythrose 4-phosphate | cytosol | 4.1.2.13 | F930_RS16595 | -
TALA: Transaldolase | Glyceraldehyde 3-phosphate + Sedoheptulose 7-phosphate <-> D-Erythrose 4-phosphate + D-Fructose 6-phosphate | cytosol | 2.2.1.2 | 1217673.3.1716_41.peg | -
TKT2: Transketolase | D-Erythrose 4-phosphate + D-xylulose 5-phosphate(2-) <-> D-Fructose 6-phosphate + Glyceraldehyde 3-phosphate | cytosol | 2.2.1.1 | 1217673.3.2199_42.peg or 1217673.3.2809_43.peg or 1217673.3.2810_44.peg | -
EDA_R: 2-dehydro-3-deoxy-D-gluconate-6-phosphate | 2-Dehydro-3-deoxy-D-gluconate 6-phosphate <-> Glyceraldehyde 3-phosphate + Pyruvate | cytosol | 4.1.2.14 | 1217673.3.396_1.peg | -
TDPGAT: D-xylulose-5-phosphate:thiamin diphosphate glycolaldehydetransferase | H+ + Thiamine diphosphate + D-xylulose 5-phosphate(2-) <-> alpha,beta-Dihydroxyethyl-ThDP + Glyceraldehyde 3-phosphate | cytosol | - | WP_005067234.1 | -
TKT1: Transketolase | alpha-D-Ribose 5-phosphate + D-xylulose 5-phosphate(2-) <-> Glyceraldehyde 3-phosphate + Sedoheptulose 7-phosphate | cytosol | 2.2.1.1 | 1217673.3.2199_42.peg or 1217673.3.2809_43.peg or 1217673.3.2810_44.peg | -
GLCDepp: Glucose dehydrogenase (ubiquinone-8 as acceptor), periplasmatic | D-glucose [periplasm] + H2O [periplasm] + Ubiquinone-8 [cytosol] -> D-gluconate [periplasm] + H+ [periplasm] + Ubiquinol-8 [cytosol] | several | - | - | -
GLCND: Gluconate dehydratase | D-gluconate -> 2-Dehydro-3-deoxy-D-gluconate + H2O | cytosol | 4.2.1.39 | WP_005070442.1 | -
GNK: gluconokinase | ATP + D-gluconate -> 6-Phospho-D-gluconate + ADP + H+ | cytosol | 2.7.1.12 | F930_RS07760 or F930_RS07760 | -
EDD: 6-phosphogluconate dehydratase | 6-Phospho-D-gluconate -> 2-Dehydro-3-deoxy-D-gluconate 6-phosphate + H2O | cytosol | 4.2.1.12 | 1217673.3.395_2.peg | -
GNOXmq: beta-D-Glucose:quinone 1-oxoreductase (menaquinone) | beta D-glucose + Menaquinone 8 <-> Gluconolactone + Menaquinol 8 | cytosol | - | 1217673.3.3532_17.peg | -
GNOXuqi: beta-D-Glucose:quinone 1-oxoreductase (ubiquinone), irreversible | beta D-glucose + Ubiquinone-8 -> Gluconolactone + Ubiquinol-8 | cytosol | - | 1217673.3.3532_17.peg | -
PPM: Phosphopentomutase | alpha-D-Ribose 1-phosphate <-> alpha-D-Ribose 5-phosphate | cytosol | 5.4.2.-, 5.4.2.2, 5.4.2.7 | F930_RS12270 | -
PRPPS: Phosphoribosylpyrophosphate Synthetase | ATP + alpha-D-Ribose 5-phosphate <-> AMP + H+ + 5-Phospho-alpha-D-ribose 1-diphosphate | cytosol | 2.7.6.1 | WP_002120445.1 or F930_RS20470 | -
RPI: Ribose-5-Phosphate Isomerase | alpha-D-Ribose 5-phosphate <-> D-ribulose 5-phosphate(2-) | cytosol | 5.3.1.6 | 1217673.3.1859_39.peg | -
RPE: Ribulose 5-Phosphate 3-Epimerase | D-ribulose 5-phosphate(2-) <-> D-xylulose 5-phosphate(2-) | cytosol | 5.1.3.1 | (F930_RS21210 or WP_000043044.1) or (WP_005071806.1 or F930_RS22220) | -
RBK: Ribokinase | ATP + D-ribose -> ADP + H+ + alpha-D-Ribose 5-phosphate | cytosol | 2.7.1.15 | F930_RS15025 | -
RBK_D: D-Ribulokinase | ATP + D-ribulose -> ADP + H+ + D-ribulose 5-phosphate(2-) | cytosol | 2.7.1.47 | WP_005068641.1 or F930_RS14125 | -
RBK_L1: L-ribulokinase (L-ribulose) | ATP + L-Ribulose -> ADP + H+ + L-Ribulose 5-phosphate | cytosol | 2.7.1.16 | - | -